flavin biosynthesis I (bacteria and plants) in an organism or community that the file does not name
Subsystem of Generated from BioCyc Pathway/Genome Database (eriwitt/HelpColForPTools), a genome-scale metabolic model of an organism or community that the file does not name. It holds 9 reactions and 5 genes.

1. 3,4-Dihydroxy-2-butanone 4-phosphate synthase (DIOHBUTANONEPSYN-RXN), EC 4.1.99.12
   D-ribulose 5-phosphate => H+ + formate + 1-deoxy-L-glycero-tetrulose 4-phosphate  (CCO-CYTOSOL)
   Genes: Swol_1220

2. 6,7-Dimethyl-8-(1-D-ribityl)lumazine:6,7-dimethyl-8-(1-D-ribityl) (LUMAZINESYN-RXN), EC 2.5.1.78
   5-amino-6-(D-ribitylamino)uracil + 1-deoxy-L-glycero-tetrulose 4-phosphate => H+ + 6,7-dimethyl-8-(1-D-ribityl)lumazine + phosphate + 2 H2O  (CCO-CYTOSOL)
   Genes: Swol_1219

3. 6,7-Dimethyl-8-(1-D-ribityl)lumazine:6,7-dimethyl-8-(1-D-ribityl) (RIBOFLAVIN-SYN-RXN), EC 2.5.1.9
   H+ + 2 6,7-dimethyl-8-(1-D-ribityl)lumazine => 5-amino-6-(D-ribitylamino)uracil + riboflavin  (CCO-CYTOSOL)
   Genes: (Swol_1219) or (Swol_1221)

4. ATP:riboflavin 5'-phosphotransferase (RIBOFLAVINKIN-RXN), EC 2.7.1.26
   riboflavin + ATP => FMN + ADP + H+  (CCO-CYTOSOL)
   Genes: Swol_0904

5. ATP:FMN adenylyltransferase (FADSYN-RXN), EC 2.7.7.2
   FMN + ATP + H+ => FAD + diphosphate  (CCO-CYTOSOL)
   Genes: Swol_0904

6. GTP 7,8-8,9-dihydrolase (pyrophosphate-forming) (GTP-CYCLOHYDRO-II-RXN), EC 3.5.4.25
   3 H2O + GTP => 2 H+ + diphosphate + 2,5-diamino-6-(5-phospho-D-ribosylamino)pyrimidin-4(3H)-one + formate  (CCO-CYTOSOL)
   Genes: Swol_1220

7. 2,5-Diamino-6-hydroxy-4-(5-phosphoribosylamino)-pyrimidine (RIBOFLAVINSYNDEAM-RXN), EC 3.5.4.26
   H+ + H2O + 2,5-diamino-6-(5-phospho-D-ribosylamino)pyrimidin-4(3H)-one => 5-amino-6-(5-phospho-D-ribosylamino)uracil + ammonium  (CCO-CYTOSOL)
   Genes: Swol_1222

8. 5-amino-6-(5-phosphoribitylamino)uracil:NADP+ 1'-oxidoreductase (RIBOFLAVINSYNREDUC-RXN), EC 1.1.1.193
   5-amino-6-(5-phospho-D-ribosylamino)uracil + NADPH + H+ => 5-amino-6-(5-phospho-D-ribitylamino)uracil + NADP+  (CCO-CYTOSOL)
   Genes: Swol_1222

9. pyrimidine phosphatase (RIBOPHOSPHAT-RXN), EC 3.1.3.104
   5-amino-6-(5-phospho-D-ribitylamino)uracil + H2O => 5-amino-6-(D-ribitylamino)uracil + phosphate  (CCO-CYTOSOL)